R_bromii (behzadk/ParaGEM): Folate biosynthesis
Organism: an organism or community that the file does not name
3 reactions.
The model file names no subsystems; reactions are grouped by the subsystem or pathway that their identifiers have in BiGG, VMH, KEGG or MetaCyc, so a group may be only a fragment of its pathway.

- Dihydroneopterin => Glycolaldehyde + 2 Amino 4 hydroxy 6 hydroxymethyl 7 8 dihydropteridine in the cytosol. Dihydroneopterin aldolase, no gene assigned.
- 4-Aminobenzoate + 2 Amino 4 hydroxy 6 hydroxymethyl 7 8 dihydropteridine => Dihydropteroate + H2O in the cytosol. Dihydropteroate synthase, no gene assigned.
- Chorismate + Ammonium => 4-amino-4-deoxychorismate + H2O in the cytosol. PABB (EC 2.6.1.85), no gene assigned.